Transport, Outer Membrane Porin in an organism or community that the file does not name
Subsystem of bin33.mdl (vicru93/Community-scale-metabolic-modelling-in-AD), a genome-scale metabolic model of an organism or community that the file does not name. It holds 5 reactions and 6 genes.
The model file names no subsystems; reactions are grouped by the subsystem or pathway that their identifiers have in BiGG, VMH, KEGG or MetaCyc, so a group may be only a fragment of its pathway.

1. iron (II) transport via diffusion (extracellular to periplasm)
   Fe2+ [cytosol] <=> Fe2+ [extracellular space]
   Genes: bin33.fa_assembly.RAST.CDS.885_mRNA and bin33.fa_assembly.RAST.CDS.885 and bin33.fa_assembly.RAST.CDS.179_mRNA and bin33.fa_assembly.RAST.CDS.884 and bin33.fa_assembly.RAST.CDS.179 and bin33.fa_assembly.RAST.CDS.884_mRNA

2. ethanol transport via diffusion (extracellular to periplasm)
   Ethanol [cytosol] <=> Ethanol [extracellular space]

3. acetaldehyde transport via diffusion (extracellular to periplasm)
   Acetaldehyde [cytosol] <=> Acetaldehyde [extracellular space]

4. nitric oxide transport via diffusion (extracellular to periplasm)
   NO [cytosol] <=> NO [extracellular space]

5. thiosulfate transport via diffusion (extracellular to periplasm)
   H2S2O3 [cytosol] <=> H2S2O3 [extracellular space]

Genes: bin33.fa_assembly.RAST.CDS.885_mRNA, bin33.fa_assembly.RAST.CDS.885, bin33.fa_assembly.RAST.CDS.179_mRNA, bin33.fa_assembly.RAST.CDS.884, bin33.fa_assembly.RAST.CDS.179, bin33.fa_assembly.RAST.CDS.884_mRNA